A KEGG organism pathway
Organism: Arthrobacter sp. Rue61a (Prokaryotes > Bacteria > Actinomycetota > Arthrobacter) (part 3 of 3)
The steps and any description are KEGG's general ones. This genome's genes are matched to them by orthology.

[Further reactions]
* sn-Glycerol 3-phosphate <=> Glycerone phosphate. sn-Glycerol 3-phosphate + FAD <=> Glycerone phosphate + FADH2 (R00848, EC 1.1.5.3). Catalysed by glycerol-3-phosphate dehydrogenase: glpD1 (ARUE_c24040), glpD2 (ARUE_c30140).
* D-Ribulose 5-phosphate <=> D-Xylulose 5-phosphate (R01529, EC 5.1.3.1). Catalysed by ribulose-phosphate 3-epimerase: rpe (ARUE_c17260).
* 2-Polyprenyl-6-methoxy-1,4-benzoquinone <=> 2-Polyprenyl-3-methyl-6-methoxy-1,4-benzoquinone. 2-Polyprenyl-6-methoxy-1,4-benzoquinone + S-Adenosyl-L-methionine <=> 2-Polyprenyl-3-methyl-6-methoxy-1,4-benzoquinone + S-Adenosyl-L-homocysteine (R08774). Catalysed by demethylmenaquinone methyltransferase / 2-methoxy-6-polyprenyl-1,4-benzoquinol methylase: ARUE_c32550.
* D-Fructose 6-phosphate <=> D-Fructose 1,6-bisphosphate. ATP + D-Fructose 6-phosphate <=> ADP + D-Fructose 1,6-bisphosphate (R00756, EC 2.7.1.11). Catalysed by ATP-dependent phosphofructokinase / diphosphate-dependent phosphofructokinase: pfp (ARUE_c31240).
* D-Fructose 1,6-bisphosphate <=> Glycerone phosphate + D-Glyceraldehyde 3-phosphate (R01068, EC 4.1.2.13). Catalysed by fructose-bisphosphate aldolase, class II: fba (ARUE_232p01280), fba1 (ARUE_c05240), fba2 (ARUE_c13840).
* D-Glyceraldehyde 3-phosphate <=> Glycerone phosphate (R01015, EC 5.3.1.1). Catalysed by triosephosphate isomerase (TIM): tpiA3 (ARUE_c22470).
* D-Glyceraldehyde 3-phosphate <=> 3-Phospho-D-glyceroyl phosphate. D-Glyceraldehyde 3-phosphate + Orthophosphate + NAD+ <=> 3-Phospho-D-glyceroyl phosphate + NADH + H+ (R01061, EC 1.2.1.12). Catalysed by glyceraldehyde 3-phosphate dehydrogenase (phosphorylating): gap1 (ARUE_c22450), gap2 (ARUE_c25660).
* D-Glyceraldehyde 3-phosphate + D-Fructose 6-phosphate <=> D-Erythrose 4-phosphate + D-Xylulose 5-phosphate. D-Fructose 6-phosphate + D-Glyceraldehyde 3-phosphate <=> D-Erythrose 4-phosphate + D-Xylulose 5-phosphate (R01067, EC 2.2.1.1). Catalysed by transketolase: ARUE_c08130, ARUE_c08140, tkt (ARUE_c22530), ARUE_c37120, ARUE_c37130.
* D-Glyceraldehyde 3-phosphate + Sedoheptulose 7-phosphate <=> D-Xylulose 5-phosphate + D-Ribose 5-phosphate. Sedoheptulose 7-phosphate + D-Glyceraldehyde 3-phosphate <=> D-Ribose 5-phosphate + D-Xylulose 5-phosphate (R01641, EC 2.2.1.1). Catalysed by transketolase: ARUE_c08130, ARUE_c08140, tkt, ARUE_c37120, ARUE_c37130.
* D-Ribose 5-phosphate <=> 5-Phospho-alpha-D-ribose 1-diphosphate. ATP + D-Ribose 5-phosphate <=> AMP + 5-Phospho-alpha-D-ribose 1-diphosphate (R01049, EC 2.7.6.1). Catalysed by ribose-phosphate pyrophosphokinase: prs (ARUE_c12810).
* D-Ribose 5-phosphate <=> D-Ribulose 5-phosphate (R01056, EC 5.3.1.6). Catalysed by ribose 5-phosphate isomerase B: rpiB1 (ARUE_c10560), ARUE_c18630, rpiB2 (ARUE_c25430), rpiB3 (ARUE_c42640).
* D-Glyceraldehyde 3-phosphate + Sedoheptulose 7-phosphate <=> D-Erythrose 4-phosphate + D-Fructose 6-phosphate. Sedoheptulose 7-phosphate + D-Glyceraldehyde 3-phosphate <=> D-Erythrose 4-phosphate + D-Fructose 6-phosphate (R08575, EC 2.2.1.2). Catalysed by transaldolase: tal (ARUE_c22520).
* D-Fructose 6-phosphate <=> D-Fructose 1,6-bisphosphate. D-Fructose 1,6-bisphosphate + H2O <=> D-Fructose 6-phosphate + Orthophosphate (R00762, EC 3.1.3.11). Catalysed by fructose-1,6-bisphosphatase II: ywjI (ARUE_c12390).
* D-Fructose 6-phosphate <=> D-Fructose 1,6-bisphosphate. Diphosphate + D-Fructose 6-phosphate <=> Orthophosphate + D-Fructose 1,6-bisphosphate (R00764, EC 2.7.1.90). Catalysed by ATP-dependent phosphofructokinase / diphosphate-dependent phosphofructokinase: pfp.
* L-2-Aminoadipate <=> 2-Oxoadipate. L-2-Aminoadipate + 2-Oxoglutarate <=> 2-Oxoadipate + L-Glutamate (R01939, EC 2.6.1.39). Catalysed by 2-aminoadipate transaminase: ARUE_c40280.
* 2-Oxoadipate <=> Glutaryl-CoA. 2-Oxoadipate + CoA + NAD+ <=> Glutaryl-CoA + CO2 + NADH + H+ (R01933, EC 1.2.1.-). Catalysed by dihydrolipoyl dehydrogenase: bfmBC.
* Glutaryl-CoA <=> Crotonoyl-CoA. Glutaryl-CoA + Electron-transferring flavoprotein <=> Crotonoyl-CoA + Reduced electron-transferring flavoprotein + CO2 (R02488, EC 1.3.8.6). Catalysed by glutaryl-CoA dehydrogenase: gcdH (ARUE_c31770).
* Deacetylcephalosporin C <=> Cephalosporin C. Cephalosporin C + H2O <=> Deacetylcephalosporin C + Acetate (R03062, EC 3.1.1.41). Catalysed by cephalosporin-C deacetylase: cah (ARUE_c34390).
* Indole <=> L-Tryptophan. L-Serine + Indole <=> L-Tryptophan + H2O (R00674, EC 4.2.1.20). Catalysed by tryptophan synthase alpha chain: trpA; tryptophan synthase beta chain: trpB.
* Urea <=> Urea-1-carboxylate. ATP + Urea + HCO3- <=> ADP + Orthophosphate + Urea-1-carboxylate (R00774, EC 6.3.4.6). Catalysed by urea/guanidine carboxylase: ARUE_c01810.
* Urea-1-carboxylate <=> CO2. Urea-1-carboxylate + H2O <=> 2 CO2 + 2 Ammonia (R00005, EC 3.5.1.54). Catalysed by allophanate hydrolase: ARUE_c01800.
* Agmatine <=> Putrescine. Agmatine + H2O <=> Putrescine + Urea (R01157, EC 3.5.3.11). Catalysed by agmatinase: ARUE_c39190.
* Agmatine <=> N-Carbamoylputrescine. Agmatine + H2O <=> N-Carbamoylputrescine + Ammonia (R01416, EC 3.5.3.12). Catalysed by agmatine deiminase: ARUE_c09260, aguA (ARUE_c37030).
* Propanoyl-CoA <=> (S)-Methylmalonyl-CoA. ATP + Propanoyl-CoA + HCO3- <=> ADP + Orthophosphate + (S)-Methylmalonyl-CoA (R01859, EC 6.4.1.3). Catalysed by propionyl-CoA carboxylase beta subunit: pccB (ARUE_c13340); acetyl-CoA/propionyl-CoA/long-chain acyl-CoA carboxylase, biotin carboxylase, biotin carboxyl carrier protein: bccA1, bccA2.
* Prephenate <=> 3-(4-Hydroxyphenyl)pyruvate. Prephenate + NAD+ <=> 3-(4-Hydroxyphenyl)pyruvate + CO2 + NADH + H+ (R01728, EC 1.3.1.12). Catalysed by prephenate dehydrogenase: ARUE_c15830.
* Isocitrate <=> Oxalosuccinate. Isocitrate + NADP+ <=> Oxalosuccinate + NADPH + H+ (R01899, EC 1.1.1.42). Catalysed by isocitrate dehydrogenase: icd (ARUE_c11370).
* Oxalosuccinate <=> 2-Oxoglutarate. Oxalosuccinate <=> 2-Oxoglutarate + CO2 (R00268, EC 1.1.1.42). Catalysed by isocitrate dehydrogenase: icd.
* (S)-Malate <=> Oxaloacetate. (S)-Malate + Quinone <=> Oxaloacetate + Hydroquinone (R00361, EC 1.1.5.4). Catalysed by malate dehydrogenase (quinone): mqo (ARUE_c26750).
* (S)-Malate <=> Fumarate. (S)-Malate <=> Fumarate + H2O (R01082, EC 4.2.1.2). Catalysed by fumarate hydratase, class II: fumC (ARUE_c12360).
* D-Glucose 1-phosphate <=> alpha-D-Glucose 6-phosphate (R00959, EC 5.4.2.2). Catalysed by phosphoglucomutase: celB (ARUE_c00920).
* alpha-D-Glucose 6-phosphate <=> beta-D-Glucose 6-phosphate (R02739, EC 5.3.1.9). Catalysed by glucose-6-phosphate isomerase: pgi (ARUE_c22510).
* beta-D-Glucose 6-phosphate <=> D-Glucono-1,5-lactone 6-phosphate. beta-D-Glucose 6-phosphate + NADP+ <=> D-Glucono-1,5-lactone 6-phosphate + NADPH + H+ (R02736, EC 1.1.1.363, 1.1.1.49). Catalysed by glucose-6-phosphate 1-dehydrogenase: zwf1 (ARUE_c22500), zwf2 (ARUE_c26140).
* D-Glucono-1,5-lactone 6-phosphate <=> 6-Phospho-D-gluconate. D-Glucono-1,5-lactone 6-phosphate + H2O <=> 6-Phospho-D-gluconate (R02035, EC 3.1.1.31). Catalysed by 6-phosphogluconolactonase: pgl (ARUE_c22480).
* 6-Phospho-D-gluconate <=> D-Ribulose 5-phosphate. 6-Phospho-D-gluconate + NADP+ <=> D-Ribulose 5-phosphate + CO2 + NADPH + H+ (R01528, EC 1.1.1.44). Catalysed by 6-phosphogluconate dehydrogenase: ARUE_c00030, yqjI (ARUE_c25740).
* 6-Phospho-D-gluconate <=> D-Ribulose 5-phosphate. 6-Phospho-D-gluconate + NAD+ <=> D-Ribulose 5-phosphate + CO2 + NADH + H+ (R10221, EC 1.1.1.343). Catalysed by 6-phosphogluconate dehydrogenase: ARUE_c00030, yqjI.
* beta-D-Glucose 6-phosphate <=> D-Glucono-1,5-lactone 6-phosphate. beta-D-Glucose 6-phosphate + NAD+ <=> D-Glucono-1,5-lactone 6-phosphate + NADH + H+ (R10907, EC 1.1.1.363). Catalysed by glucose-6-phosphate 1-dehydrogenase: zwf1, zwf2.
* alpha-D-Glucose 6-phosphate <=> beta-D-Fructose 6-phosphate (R02740, EC 5.3.1.9). Catalysed by glucose-6-phosphate isomerase: pgi.
* alpha-D-Glucose 6-phosphate <=> D-Fructose 6-phosphate (R13199, EC 5.3.1.9). Catalysed by glucose-6-phosphate isomerase: pgi.
* D-Glucose 1-phosphate <=> D-Glucose 6-phosphate (R08639, EC 5.4.2.2). Catalysed by phosphoglucomutase: celB.
* D-Glucose 6-phosphate <=> D-Glucose. ATP + D-Glucose <=> ADP + D-Glucose 6-phosphate (R00299, EC 2.7.1.2). Catalysed by glucokinase: glk (ARUE_232p01260), ARUE_c07750, glk (ARUE_c13820), glkA (ARUE_c15980).
* D-Glucono-1,5-lactone <=> D-Gluconic acid. D-Glucono-1,5-lactone + H2O <=> D-Gluconic acid (R01519, EC 3.1.1.17). Catalysed by gluconolactonase: gnl (ARUE_c05350).
* D-Gluconic acid <=> 6-Phospho-D-gluconate. ATP + D-Gluconic acid <=> ADP + 6-Phospho-D-gluconate (R01737, EC 2.7.1.12). Catalysed by gluconokinase: ARUE_c05010, ARUE_c28750.
* D-Glucose 6-phosphate <=> D-Fructose 6-phosphate (R00771, EC 5.3.1.9). Catalysed by glucose-6-phosphate isomerase: pgi.
* D-Glucose 6-phosphate <=> 1D-myo-Inositol 3-phosphate (R07324, EC 5.5.1.4). Catalysed by myo-inositol-1-phosphate synthase: ARUE_c30440.
* 1D-myo-Inositol 3-phosphate <=> myo-Inositol. 1D-myo-Inositol 3-phosphate + H2O <=> myo-Inositol + Orthophosphate (R01187, EC 3.1.3.25). Catalysed by myo-inositol-1(or 4)-monophosphatase: ARUE_c09940, suhB (ARUE_c13500).
* myo-Inositol <=> 2,4,6/3,5-Pentahydroxycyclohexanone. myo-Inositol + NAD+ <=> 2,4,6/3,5-Pentahydroxycyclohexanone + NADH + H+ (R01183, EC 1.1.1.18). Catalysed by myo-inositol 2-dehydrogenase / D-chiro-inositol 1-dehydrogenase: ARUE_c17840, idhA (ARUE_c18170), iolG1 (ARUE_c21350), iolG2 (ARUE_c21440), ARUE_c21460, ARUE_c21470.
* Starch <=> D-Glucose 1-phosphate. Starch + Orthophosphate <=> Amylose + D-Glucose 1-phosphate (R02111, EC 2.4.1.1). Catalysed by glycogen phosphorylase: ARUE_c08600.
* Starch <=> Maltose + Dextrin. Starch <=> Dextrin + Maltose (R02112, EC 3.2.1.1). Catalysed by maltose alpha-D-glucosyltransferase / alpha-amylase: treS1 (ARUE_c08620).
* Maltodextrin <=> Maltose. Maltodextrin + H2O <=> Maltose (R11262, EC 3.2.1.1). Catalysed by maltose alpha-D-glucosyltransferase / alpha-amylase: treS1.
* L-Homoserine <=> O-Succinyl-L-homoserine. Succinyl-CoA + L-Homoserine <=> CoA + O-Succinyl-L-homoserine (R01777, EC 2.3.1.46). Catalysed by homoserine O-acetyltransferase/O-succinyltransferase: metX (ARUE_c13900).
* O-Succinyl-L-homoserine <=> Succinate + L-Cystathionine. O-Succinyl-L-homoserine + L-Cysteine <=> L-Cystathionine + Succinate (R03260, EC 2.5.1.48). Catalysed by cystathionine gamma-synthase: metB1 (ARUE_c08420), metB2 (ARUE_c31860).
* Succinate <=> Succinyl-CoA. ATP + Succinate + CoA <=> ADP + Orthophosphate + Succinyl-CoA (R00405, EC 6.2.1.5). Catalysed by succinyl-CoA synthetase alpha subunit: sucD (ARUE_c09990); succinyl-CoA synthetase beta subunit: sucC (ARUE_c09980).
* Succinate <=> Fumarate. Quinone + Succinate <=> Hydroquinone + Fumarate (R02164, EC 1.3.5.1). Catalysed by succinate dehydrogenase flavoprotein subunit: ARUE_c05370, sdhA (ARUE_c11810); succinate dehydrogenase iron-sulfur subunit: sdhB (ARUE_c11800); succinate dehydrogenase cytochrome b subunit: sdhC (ARUE_c11830); succinate dehydrogenase membrane anchor subunit: sdhD (ARUE_c11820).
* L-Threonine <=> Glycine. L-Threonine <=> Glycine + Acetaldehyde (R00751, EC 4.1.2.48). Catalysed by threonine aldolase: ltaE (ARUE_c17040), ARUE_c20470.
* L-Threonine <=> 2-Oxobutanoate. L-Threonine <=> 2-Oxobutanoate + Ammonia (R00996, EC 4.3.1.19). Catalysed by threonine dehydratase: tdcB, ARUE_c38580.
* beta-Citronellol <=> (R)-(+)-Citronellal. beta-Citronellol + NAD+ <=> (R)-(+)-Citronellal + NADH + H+ (R10125, EC 1.1.1.-). Catalysed by citronellol/citronellal dehydrogenase: ARUE_c13350.
* Penicillin <=> 6-Aminopenicillanate. Penicillin + H2O <=> Carboxylate + 6-Aminopenicillanate (R02170, EC 3.5.1.11). Catalysed by penicillin G amidase: ARUE_c38040.
* Fe-coproporphyrin III <=> Coproporphyrin III. Fe-coproporphyrin III + 2 H+ <=> Coproporphyrin III + Fe2+ (R11329, EC 4.99.1.9). Catalysed by protoporphyrin/coproporphyrin ferrochelatase: hemH.
* Aminofructose 6-phosphate <=> Iminoerythrose 4-phosphate. Aminofructose 6-phosphate + D-Ribose 5-phosphate <=> Iminoerythrose 4-phosphate + Sedoheptulose 7-phosphate (R06590, EC 2.2.1.1). Catalysed by transketolase: ARUE_c08130, ARUE_c08140, tkt, ARUE_c37120, ARUE_c37130.
* Cadaverine <=> 5-Aminopentanal. Cadaverine + H2O + Oxygen <=> 5-Aminopentanal + Ammonia + Hydrogen peroxide (R06740, EC 1.4.3.21). Catalysed by primary-amine oxidase: ARUE_c05480, ARUE_c37570.
* AMP <=> ADP. ATP + AMP <=> 2 ADP (R00127, EC 2.7.4.3). Catalysed by adenylate kinase: ARUE_113p00150, adk1 (ARUE_c30770), adk2 (ARUE_c35630).
* IMP <=> 1-(5'-Phosphoribosyl)-5-formamido-4-imidazolecarboxamide. IMP + H2O <=> 1-(5'-Phosphoribosyl)-5-formamido-4-imidazolecarboxamide (R01127, EC 3.5.4.10). Catalysed by phosphoribosylaminoimidazolecarboxamide formyltransferase / IMP cyclohydrolase: purH (ARUE_c11320).
* IMP <=> Xanthosine 5'-phosphate. IMP + NAD+ + H2O <=> Xanthosine 5'-phosphate + NADH + H+ (R01130, EC 1.1.1.205). Catalysed by IMP dehydrogenase: ARUE_c30180, guaB (ARUE_c30200).
* Xanthosine 5'-phosphate <=> Xanthine. Xanthosine 5'-phosphate + Diphosphate <=> Xanthine + 5-Phospho-alpha-D-ribose 1-diphosphate (R02142, EC 2.4.2.8). Catalysed by hypoxanthine phosphoribosyltransferase: hpt (ARUE_c01320).
* Xanthosine 5'-phosphate <=> Xanthosine. Xanthosine 5'-phosphate + H2O <=> Xanthosine + Orthophosphate (R02719, EC 3.1.3.5). Catalysed by 5'-nucleotidase: yhcR (ARUE_c07940); 5'-nucleotidase: nagD (ARUE_c05200).
* Xanthosine <=> Xanthine. Xanthosine + Orthophosphate <=> Xanthine + alpha-D-Ribose 1-phosphate (R02297, EC 2.4.2.1). Catalysed by purine-nucleoside phosphorylase: punA (ARUE_c13180); purine/pyrimidine-nucleoside phosphorylase: ARUE_c19100.
* Sulfate <=> Adenylyl sulfate. ATP + Sulfate <=> Diphosphate + Adenylyl sulfate (R00529, EC 2.7.7.4). Catalysed by sulfate adenylyltransferase subunit 1: cysNC (ARUE_c32380); sulfate adenylyltransferase subunit 2: mmcV (ARUE_c32390).
* Ethanol <=> Acetaldehyde. Ethanol + NADP+ <=> Acetaldehyde + NADPH + H+ (R00746, EC 1.1.1.2). Catalysed by alcohol dehydrogenase (NADP+): adhC (ARUE_c21940), ARUE_c27820.
* Ethanol <=> Acetaldehyde. Ethanol + NAD+ <=> Acetaldehyde + NADH + H+ (R00754, EC 1.1.1.1). Catalysed by alcohol dehydrogenase, propanol-preferring: adhA1 (ARUE_c19430), adhA2 (ARUE_c32120), adhT (ARUE_c37530).
* 5-Phosphoribosylamine <=> 5-Phospho-alpha-D-ribose 1-diphosphate. 5-Phosphoribosylamine + Diphosphate + L-Glutamate <=> L-Glutamine + 5-Phospho-alpha-D-ribose 1-diphosphate + H2O (R01072, EC 2.4.2.14). Catalysed by amidophosphoribosyltransferase: purF (ARUE_c36510).
* L-Leucine <=> 4-Methyl-2-oxopentanoate. L-Leucine + 2-Oxoglutarate <=> 4-Methyl-2-oxopentanoate + L-Glutamate (R01090, EC 2.6.1.42). Catalysed by branched-chain amino acid aminotransferase: ilvE.
* Butanoyl-CoA <=> Crotonoyl-CoA. Butanoyl-CoA + FAD <=> FADH2 + Crotonoyl-CoA (R01175, EC 1.3.3.6). Catalysed by acyl-CoA oxidase: ARUE_c22940.
* alpha-D-Glucose <=> beta-D-Glucose (R01602, EC 5.1.3.3). Catalysed by aldose 1-epimerase: yihR1 (ARUE_c12170), yihR2 (ARUE_c38450).
* beta-D-Glucose <=> beta-D-Glucose 6-phosphate. ATP + beta-D-Glucose <=> ADP + beta-D-Glucose 6-phosphate (R01600, EC 2.7.1.2). Catalysed by glucokinase: glk, ARUE_c07750, glkA.
* beta-D-Glucose <=> beta-D-Glucose 6-phosphate. Polyphosphate + beta-D-Glucose <=> Polyphosphate + beta-D-Glucose 6-phosphate (R02187, EC 2.7.1.63). Catalysed by polyphosphate glucokinase: ppgK (ARUE_c16380).
* Apo-[acyl-carrier protein] <=> Acyl-carrier protein. CoA + Apo-[acyl-carrier protein] <=> Adenosine 3',5'-bisphosphate + Acyl-carrier protein (R01625, EC 2.7.8.7). Catalysed by holo-[acyl-carrier protein] synthase: acpS (ARUE_c30500).
* alpha-D-Glucose <=> alpha-D-Glucose 6-phosphate. ATP + alpha-D-Glucose <=> ADP + alpha-D-Glucose 6-phosphate (R01786, EC 2.7.1.2). Catalysed by glucokinase: glk, ARUE_c07750, glkA.
* alpha-D-Glucose <=> alpha-D-Glucose 6-phosphate. Polyphosphate + alpha-D-Glucose <=> Polyphosphate + alpha-D-Glucose 6-phosphate (R02189, EC 2.7.1.63). Catalysed by polyphosphate glucokinase: ppgK.
* N-Acetylornithine <=> N-Acetyl-L-glutamate 5-semialdehyde. N-Acetylornithine + 2-Oxoglutarate <=> N-Acetyl-L-glutamate 5-semialdehyde + L-Glutamate (R02283, EC 2.6.1.11). Catalysed by acetylornithine/N-succinyldiaminopimelate aminotransferase: argD (ARUE_c15450).
* Prunasin <=> Mandelonitrile. Prunasin + H2O <=> Mandelonitrile + D-Glucose (R02558, EC 3.2.1.21). Catalysed by beta-glucosidase: ARUE_c06220, bglX1, ARUE_c20320; beta-glucosidase: bglA1, bglA3, bglA4.
* (R,R)-Butane-2,3-diol <=> (R)-Acetoin. (R,R)-Butane-2,3-diol + NAD+ <=> (R)-Acetoin + NADH + H+ (R02946, EC 1.1.1.4). Catalysed by (R,R)-butanediol dehydrogenase / meso-butanediol dehydrogenase / diacetyl reductase: ARUE_c37110.
* Prunasin <=> Amygdalin. Prunasin + D-Glucose <=> Amygdalin + H2O (R02985, EC 3.2.1.21). Catalysed by beta-glucosidase: ARUE_c06220, bglX1, ARUE_c20320; beta-glucosidase: bglA1, bglA3, bglA4.
* (S)-3-Hydroxybutanoyl-CoA <=> Crotonoyl-CoA. (S)-3-Hydroxybutanoyl-CoA <=> Crotonoyl-CoA + H2O (R03026, EC 4.2.1.150, 4.2.1.17). Catalysed by enoyl-CoA hydratase: echA (ARUE_c04720); short-chain-enoyl-CoA hydratase: crt1 (ARUE_c18780), crt2 (ARUE_c33970).
* (S)-2-Methylbutanoyl-CoA <=> 2-Methylbut-2-enoyl-CoA. (S)-2-Methylbutanoyl-CoA + Acceptor <=> 2-Methylbut-2-enoyl-CoA + Reduced acceptor (R03172, EC 1.3.8.5). Catalysed by short-chain 2-methylacyl-CoA dehydrogenase: ARUE_c14430.
* Links (S)-2-Methylbutanoyl-CoA and CoA. (S)-2-Methylbutanoyl-CoA + Enzyme N6-(dihydrolipoyl)lysine <=> CoA + [Dihydrolipoyllysine-residue (2-methylpropanoyl)transferase] S-(2-methylbutanoyl)dihydrolipoyllysine (R03174, EC 2.3.1.168). Catalysed by 2-oxoisovalerate dehydrogenase E2 component (dihydrolipoyl transacylase): pdhC1 (ARUE_c14370), pdhC2 (ARUE_c32980), pdhC3 (ARUE_c40340).
* (S,S)-Butane-2,3-diol <=> (S)-Acetoin. (S,S)-Butane-2,3-diol + NAD+ <=> (S)-Acetoin + NADH + H+ (R03707, EC 1.1.1.76). Catalysed by meso-butanediol dehydrogenase / (S,S)-butanediol dehydrogenase / diacetyl reductase: xecD.
* 5-Phosphoribosylamine <=> 5'-Phosphoribosylglycinamide. ATP + 5-Phosphoribosylamine + Glycine <=> ADP + Orthophosphate + 5'-Phosphoribosylglycinamide (R04144, EC 6.3.4.13). Catalysed by phosphoribosylamine---glycine ligase: purD (ARUE_c35190).
* 5'-Phosphoribosylglycinamide <=> 5'-Phosphoribosyl-N-formylglycinamide. 10-Formyltetrahydrofolate + 5'-Phosphoribosylglycinamide <=> Tetrahydrofolate + 5'-Phosphoribosyl-N-formylglycinamide (R04325, EC 2.1.2.2). Catalysed by phosphoribosylglycinamide formyltransferase 1: ade (ARUE_c11270).
* 5'-Phosphoribosyl-N-formylglycinamide <=> 2-(Formamido)-N1-(5'-phosphoribosyl)acetamidine. ATP + 5'-Phosphoribosyl-N-formylglycinamide + L-Glutamine + H2O <=> ADP + Orthophosphate + 2-(Formamido)-N1-(5'-phosphoribosyl)acetamidine + L-Glutamate (R04463, EC 6.3.5.3). Catalysed by phosphoribosylformylglycinamidine synthase subunit PurS: purS (ARUE_c05980); phosphoribosylformylglycinamidine synthase subunit PurQ / glutaminase: purQ; phosphoribosylformylglycinamidine synthase subunit PurL: purL (ARUE_c05960).
* 2-(Formamido)-N1-(5'-phosphoribosyl)acetamidine <=> Aminoimidazole ribotide. ATP + 2-(Formamido)-N1-(5'-phosphoribosyl)acetamidine <=> ADP + Orthophosphate + Aminoimidazole ribotide (R04208, EC 6.3.3.1). Catalysed by phosphoribosylformylglycinamidine cyclo-ligase: purM (ARUE_c36520).
* Aminoimidazole ribotide <=> 5-Carboxyamino-1-(5-phospho-D-ribosyl)imidazole. ATP + Aminoimidazole ribotide + HCO3- <=> ADP + Orthophosphate + 5-Carboxyamino-1-(5-phospho-D-ribosyl)imidazole (R07404, EC 6.3.4.18). Catalysed by 5-(carboxyamino)imidazole ribonucleotide synthase: purK (ARUE_c12440).
* 5-Carboxyamino-1-(5-phospho-D-ribosyl)imidazole <=> 1-(5-Phospho-D-ribosyl)-5-amino-4-imidazolecarboxylate (R07405, EC 5.4.99.18). Catalysed by 5-(carboxyamino)imidazole ribonucleotide mutase: purE (ARUE_c12430).
* 1-(5-Phospho-D-ribosyl)-5-amino-4-imidazolecarboxylate <=> 1-(5'-Phosphoribosyl)-5-amino-4-(N-succinocarboxamide)-imidazole. ATP + 1-(5-Phospho-D-ribosyl)-5-amino-4-imidazolecarboxylate + L-Aspartate <=> ADP + Orthophosphate + 1-(5'-Phosphoribosyl)-5-amino-4-(N-succinocarboxamide)-imidazole (R04591, EC 6.3.2.6). Catalysed by phosphoribosylaminoimidazole-succinocarboxamide synthase: purC (ARUE_c35180).
* 1-(5'-Phosphoribosyl)-5-amino-4-(N-succinocarboxamide)-imidazole <=> 1-(5'-Phosphoribosyl)-5-amino-4-imidazolecarboxamide. 1-(5'-Phosphoribosyl)-5-amino-4-(N-succinocarboxamide)-imidazole <=> Fumarate + 1-(5'-Phosphoribosyl)-5-amino-4-imidazolecarboxamide (R04559, EC 4.3.2.2). Catalysed by adenylosuccinate lyase: purB (ARUE_c40410).
* 1-(5'-Phosphoribosyl)-5-amino-4-imidazolecarboxamide <=> 1-(5'-Phosphoribosyl)-5-formamido-4-imidazolecarboxamide. 10-Formyltetrahydrofolate + 1-(5'-Phosphoribosyl)-5-amino-4-imidazolecarboxamide <=> Tetrahydrofolate + 1-(5'-Phosphoribosyl)-5-formamido-4-imidazolecarboxamide (R04560, EC 2.1.2.3). Catalysed by phosphoribosylaminoimidazolecarboxamide formyltransferase / IMP cyclohydrolase: purH.
* (2S,3S)-3-Hydroxy-2-methylbutanoyl-CoA <=> 2-Methylbut-2-enoyl-CoA. (2S,3S)-3-Hydroxy-2-methylbutanoyl-CoA <=> 2-Methylbut-2-enoyl-CoA + H2O (R04204, EC 4.2.1.17). Catalysed by enoyl-CoA hydratase: echA.
* 2-Octaprenyl-6-methoxy-1,4-benzoquinone <=> 2-Octaprenyl-3-methyl-6-methoxy-1,4-benzoquinone. 2-Octaprenyl-6-methoxy-1,4-benzoquinone + S-Adenosyl-L-methionine <=> 2-Octaprenyl-3-methyl-6-methoxy-1,4-benzoquinone + S-Adenosyl-L-homocysteine (R04990). Catalysed by demethylmenaquinone methyltransferase / 2-methoxy-6-polyprenyl-1,4-benzoquinol methylase: ARUE_c32550.
* meso-2,3-Butanediol <=> (S)-Acetoin. meso-2,3-Butanediol + NAD+ <=> (S)-Acetoin + NADH + H+ (R10504, EC 1.1.1.-). Catalysed by (R,R)-butanediol dehydrogenase / meso-butanediol dehydrogenase / diacetyl reductase: ARUE_c37110.
* meso-2,3-Butanediol <=> (R)-Acetoin. meso-2,3-Butanediol + NAD+ <=> (R)-Acetoin + NADH + H+ (R10505, EC 1.1.1.-). Catalysed by meso-butanediol dehydrogenase / (S,S)-butanediol dehydrogenase / diacetyl reductase: xecD.
* Very-long-chain acyl-CoA <=> Very-long-chain alpha-carboxyacyl-CoA. ATP + Very-long-chain acyl-CoA + HCO3- <=> ADP + Orthophosphate + Very-long-chain alpha-carboxyacyl-CoA (R13256, EC 6.4.1.-). Catalysed by acetyl-CoA/propionyl-CoA/long-chain acyl-CoA carboxylase, biotin carboxylase, biotin carboxyl carrier protein: bccA1, bccA2; propionyl-CoA/long-chain acyl-CoA carboxylase carboxyl transferase subunit: pccB.
* UDP-glucose <=> D-Glucose 1-phosphate. UTP + D-Glucose 1-phosphate <=> Diphosphate + UDP-glucose (R00289, EC 2.7.7.9). Catalysed by UTP--glucose-1-phosphate uridylyltransferase: yngB (ARUE_c30050).
* D-Fructose <=> D-Fructose 6-phosphate. ATP + D-Fructose <=> ADP + D-Fructose 6-phosphate (R00760, EC 2.7.1.4). Catalysed by fructokinase: frk1 (ARUE_c00580), ARUE_c03870, frk2 (ARUE_c06580), frk3 (ARUE_c20920).
* Sucrose <=> D-Fructose. Sucrose + H2O <=> D-Fructose + D-Glucose (R00801, EC 3.2.1.20, 3.2.1.26). Catalysed by alpha-glucosidase: aglA1 (ARUE_c08700), malZ (ARUE_c08740), aglA2 (ARUE_c31590), ARUE_c43120; beta-fructofuranosidase: ARUE_c08980, ARUE_c20900, rafD (ARUE_c32680).
* UDP-glucose <=> alpha,alpha'-Trehalose 6-phosphate. UDP-glucose + alpha-D-Glucose 6-phosphate <=> UDP + alpha,alpha'-Trehalose 6-phosphate (R02737, EC 2.4.1.15). Catalysed by trehalose 6-phosphate synthase: otsA (ARUE_c08840).
* alpha,alpha'-Trehalose 6-phosphate <=> alpha,alpha-Trehalose. alpha,alpha'-Trehalose 6-phosphate + H2O <=> alpha,alpha-Trehalose + Orthophosphate (R02778, EC 3.1.3.12). Catalysed by trehalose 6-phosphate phosphatase: otsB (ARUE_c08830).
* (S)-3-Methyl-2-oxopentanoic acid + Enzyme N6-(lipoyl)lysine <=> [Dihydrolipoyllysine-residue (2-methylpropanoyl)transferase] S-(2-methylbutanoyl)dihydrolipoyllysine + CO2 (R04225, EC 1.2.4.4). Catalysed by 2-oxoisovalerate dehydrogenase E1 component subunit alpha: pdhA1 (ARUE_c14350), pdhA2 (ARUE_c26930), pdhA3 (ARUE_c33000), pdhA4 (ARUE_c40360); 2-oxoisovalerate dehydrogenase E1 component subunit beta: pdhB1 (ARUE_c14360), pdhB2 (ARUE_c26940), pdhB3 (ARUE_c32990), pdhB4 (ARUE_c40350).
* Prephytoene diphosphate <=> all-trans-Phytoene + Diphosphate (R07270, EC 2.5.1.32). Catalysed by 15-cis-phytoene synthase: crtB.
* Enzyme N6-(dihydrolipoyl)lysine + NAD+ <=> Enzyme N6-(lipoyl)lysine + NADH + H+ (R07618, EC 1.8.1.4). Catalysed by dihydrolipoyl dehydrogenase: bfmBC.

[Other genes on the map]
* ARUE_c11690: hypothetical protein [K19200]

Name of this pathway: Biosynthesis of secondary metabolites - Arthrobacter sp. Rue61a
KEGG pathway arr01110

[Modules complete in this genome]
* Valine/isoleucine biosynthesis, pyruvate => valine / 2-oxobutanoate => isoleucine (M00019)
* Cysteine biosynthesis, serine => cysteine (M00021)
* Shikimate pathway, phosphoenolpyruvate + erythrose-4P => chorismate (M00022)
* C10-C20 isoprenoid biosynthesis, bacteria (M00364)
* C10-C20 isoprenoid biosynthesis, archaea (M00365)
* Histidine biosynthesis, PRPP => histidine (M00026)
* Glyoxylate cycle (M00012)
* Pantothenate biosynthesis, valine/L-aspartate => pantothenate (M00119)
* Threonine biosynthesis, aspartate => homoserine => threonine (M00018)
* C5 isoprenoid biosynthesis, non-mevalonate pathway (M00096)
* Leucine biosynthesis, 2-oxoisovalerate => 2-oxoisocaproate (M00432)
* Siroheme biosynthesis, glutamyl-tRNA => siroheme (M00846)
* dTDP-L-Rha biosynthesis, Glc-1P => dTDP-L-Rha (M00793)
* Deferoxamine biosynthesis, lysine => deferoxamine E/B (M01053)
